One subsystem of Bifidobacterium_18 (cgj-tang/MAMBO_MCMC_run), a genome-scale metabolic model of an organism or community that the file does not name: 17 reactions and 15 genes.
The model file names no subsystems; reactions are grouped by the subsystem or pathway that their identifiers have in BiGG, VMH, KEGG or MetaCyc, so a group may be only a fragment of its pathway.

1. Phosphoenolpyruvate:D-erythrose-4-phosphate, EC 2.5.1.54, 4.1.2.15
   H2O + Phosphoenolpyruvate + D-Erythrose4-phosphate -> Phosphate + H+ + DAHP  (cytosol_0)
   Genes: unknown gene and ((kb|g.3517.peg.1397) or (kb|g.3517.peg.1087)) and unknown gene

2. 2-Dehydro-3-deoxy-D-arabino-heptonate 7-phosphate phosphate-lyase, EC 4.2.3.4
   DAHP -> Phosphate + H+ + 5-Dehydroquinate  (cytosol_0)
   Genes: kb|g.3517.peg.147

3. 3-Dehydroquinate hydro-lyase, EC 4.2.1.10
   5-Dehydroquinate -> H2O + 3-Dehydroshikimate  (cytosol_0)
   Genes: kb|g.3517.peg.741

4. Shikimate:NADP+ 5-oxidoreductase, EC 1.1.1.25, 1.1.1.282
   NADP + Shikimate <-> NADPH + H+ + 3-Dehydroshikimate  (cytosol_0)
   Genes: kb|g.3517.peg.109

5. L-arogenate:NAD+ oxidoreductase, EC 1.3.1.43, 1.3.1.79
   NAD + Pretyrosine -> NADH + CO2 + L-Tyrosine  (cytosol_0)
   Genes: kb|g.3517.peg.686

6. 1-(2-Carboxyphenylamino)-1-deoxy-D-ribulose-5-phosphate, EC 4.1.1.48
   H+ + 1-(2-carboxyphenylamino)-1-deoxyribulose 5-phosphate -> H2O + CO2 + Indoleglycerol phosphate  (cytosol_0)
   Genes: kb|g.3517.peg.937

7. (1S,2R)-1-C-(indol-3-yl)glycerol 3-phosphate, EC 4.1.2.8, 4.2.1.20
   Indoleglycerol phosphate <-> Glyceraldehyde3-phosphate + indol  (cytosol_0)
   Genes: (kb|g.3517.peg.586) and (kb|g.3517.peg.937)

8. L-Serine hydro-lyase (adding indoleglycerol-phosphate), EC 4.2.1.122, 4.2.1.20
   L-Serine + indol -> H2O + L-Tryptophan  (cytosol_0)
   Genes: (kb|g.3517.peg.586) and (kb|g.3517.peg.937)

9. L-Aspartate:2-oxoglutarate aminotransferase, EC 2.6.1.57, 2.6.1.78
   Oxaloacetate + Pretyrosine <-> L-Aspartate + Prephenate  (cytosol_0)
   Genes: kb|g.3517.peg.1702

10. Prephenate hydro-lyase (decarboxylating), EC 4.2.1.51, 4.2.1.91
   H+ + Prephenate -> H2O + CO2 + Phenylpyruvate  (cytosol_0)
   Genes: kb|g.3517.peg.451

11. L-arogenate:NAD+ oxidoreductase, EC 1.3.1.78, 1.3.1.79
   NADP + Pretyrosine -> NADPH + CO2 + L-Tyrosine  (cytosol_0)
   Genes: kb|g.3517.peg.686

12. ATP:shikimate 3-phosphotransferase, EC 2.7.1.71
   ATP + Shikimate <-> ADP + 3-phosphoshikimate  (cytosol_0)
   Genes: kb|g.3517.peg.147

13. Phosphoenolpyruvate:3-phosphoshikimate, EC 2.5.1.19
   Phosphoenolpyruvate + 3-phosphoshikimate <-> Phosphate + H+ + 5-O--1-Carboxyvinyl-3-phosphoshikimate  (cytosol_0)
   Genes: kb|g.3517.peg.796

14. 5-O-(1-Carboxyvinyl)-3-phosphoshikimate phosphate-lyase, EC 4.2.3.5
   5-O--1-Carboxyvinyl-3-phosphoshikimate -> Phosphate + H+ + Chorismate  (cytosol_0)
   Genes: kb|g.3517.peg.894

15. Chorismate pyruvate-lyase (amino-accepting), EC 4.1.3.27
   NH3 + Chorismate -> H2O + Pyruvate + H+ + Anthranilate  (cytosol_0)
   Genes: (kb|g.3517.peg.1443) and (kb|g.3517.peg.767)

16. N-(5-Phospho-D-ribosyl)anthranilate:pyrophosphate, EC 2.4.2.18
   Anthranilate + PRPP -> PPi + N-5-phosphoribosyl-anthranilate  (cytosol_0)
   Genes: kb|g.3517.peg.745

17. Chorismate pyruvate-lyase (amino-accepting), EC 4.1.3.27
   L-Glutamine + Chorismate -> Pyruvate + L-Glutamate + H+ + Anthranilate  (cytosol_0)
   Genes: (kb|g.3517.peg.1443) and (kb|g.3517.peg.767)

Subsystem: Phenylalanine, tyrosine and tryptophan biosynthesis